AGORA 1.03 Campylobacter hominis ATCC BAA-381: Glycine, serine, alanine, and threonine metabolism
Organism: Campylobacter hominis ATCC BAA-381
12 reactions and 12 genes.

reaction | equation | compartment | EC | gene rule | PMID
AOBUTDs: L-2-amino-3-oxobutanoate decarboxylation (spontaneous) | L-2-amino-3-oxobutanoic acid + H+ -> ammonioacetone + CO2 | cytosol | 1.1.1.381 | - | -
ASPKi: aspartate kinase, irreversible | L-aspartate(1-) + ATP -> 4-Phospho-L-aspartate + ADP | cytosol | - | 6666666.58932.peg.1535 or 6666666.58932.peg.994 | -
ASAD: aspartate-semialdehyde dehydrogenase | L-Aspartate 4-semialdehyde + NADP+ + phosphate <-> 4-Phospho-L-aspartate + H+ + NADPH | cytosol | 1.2.1.11 | 6666666.58932.peg.1236 | -
HSDx: homoserine dehydrogenase (NADH) | L-homoserine + NAD+ <-> L-Aspartate 4-semialdehyde + H+ + NADH | cytosol | - | 6666666.58932.peg.219 | -
HSDy: homoserine dehydrogenase (NADPH) | L-homoserine + NADP+ <-> L-Aspartate 4-semialdehyde + H+ + NADPH | cytosol | 1.1.1.3 | 6666666.58932.peg.219 | -
HSK: homoserine kinase | ATP + L-homoserine -> ADP + H+ + O-phosphonato-L-homoserine(2-) | cytosol | 2.7.1.39 | 6666666.58932.peg.1103 or 6666666.58932.peg.1645 | -
THRS: Threonine Synthase | H2O + O-phosphonato-L-homoserine(2-) -> phosphate + L-threonine | cytosol | 4.2.3.1 | 6666666.58932.peg.1014 | -
THRD_L: L-Threonine Deaminase | L-threonine -> 2-Oxobutanoate + Ammonium | cytosol | 4.3.1.19 | 6666666.58932.peg.1365 | -
PGCDr: 3-Phospho-D-glycerateNAD+ 2-oxidoreductase | 3-Phospho-D-glycerate + NAD+ <-> 3-phosphonatooxypyruvate(3-) + H+ + NADH | cytosol | - | 6666666.58932.peg.481 | -
PSERT: Phosphoserine Transaminase | 3-phosphonatooxypyruvate(3-) + L-glutamate(1-) -> 2-Oxoglutarate + O-Phospho-L-serine | cytosol | 2.6.1.52 | 6666666.58932.peg.1285 | -
PSP_L: Phosphoserine Phosphatase (L-Serine) | H2O + O-Phospho-L-serine -> phosphate + L-serine | cytosol | 3.1.3.3 | 6666666.58932.peg.1300 | -
GHMT2r: Glycine Hydroxymethyltransferase, Reversible | L-serine + 5,6,7,8-Tetrahydrofolate <-> Glycine + H2O + 5,10-Methylenetetrahydrofolate | cytosol | 2.1.2.1 | 6666666.58932.peg.1619 | -